Cardiolipin Biosynthesis CL(i-12:0/13:0/20:0/21:0) (SMP0228013)

Organism: Homo sapiens
Category: Metabolite Pathway / Metabolic

Description:
Cardiolipin (CL) is an important component of the inner mitochondrial membrane where it constitutes about 20% of the total lipid composition. It is essential for the optimal function of numerous enzymes that are involved in mitochondrial energy metabolism (Wikipedia). Cardiolipin biosynthesis occurs mainly in the mitochondria, but there also exists an alternative synthesis route for CDP-diacylglycerol that takes place in the endoplasmic reticulum. This second route may supplement this pathway. All membrane-localized enzymes are coloured dark green in the image. First, dihydroxyacetone phosphate (or glycerone phosphate) from glycolysis is used by the cytosolic enzyme glycerol-3-phosphate dehydrogenase [NAD(+)] to synthesize sn-glycerol 3-phosphate. Second, the mitochondrial outer membrane enzyme glycerol-3-phosphate acyltransferase esterifies an acyl-group to the sn-1 position of sn-glycerol 3-phosphate to form 1-acyl-sn-glycerol 3-phosphate (lysophosphatidic acid or LPA). Third, the enzyme 1-acyl-sn-glycerol-3-phosphate acyltransferase converts LPA into phosphatidic acid (PA or 1,2-diacyl-sn-glycerol 3-phosphate) by esterifying an acyl-group to the sn-2 position of the glycerol backbone. PA is then transferred to the inner mitochondrial membrane to continue cardiolipin synthesis. Fourth, magnesium-dependent phosphatidate cytidylyltransferase catalyzes the conversion of PA into CDP-diacylglycerol. Fifth, CDP-diacylglycerol--glycerol-3-phosphate 3-phosphatidyltransferase synthesizes phosphatidylglycerophosphate (PGP). Sixth, phosphatidylglycerophosphatase and protein-tyrosine phosphatase dephosphorylates PGP to form phosphatidylglycerol (PG). Last, cardiolipin synthase catalyzes the synthesis of cardiolipin by transferring a phosphatidyl group from a second CDP-diacylglycerol to PG. It requires a divalent metal cation cofactor.

Reactions among these elements:
1. Dihydroxyacetone phosphate + NADH => Glycerol 3-phosphate + NAD; enzyme: Glycerol-3-phosphate dehydrogenase [NAD(+)], cytoplasmic (GPD1)
2. Isododecanoyl-CoA + Glycerol 3-phosphate => Coenzyme A + LysoPA(i-12:0/0:0); enzyme: Glycerol-3-phosphate acyltransferase (GPAM)

Proteins:
Glycerol-3-phosphate dehydrogenase [NAD(+)], cytoplasmic (GPD1, P21695); 1-Acyl-sn-glycerol-3-phosphate acyltransferase epsilon (AGPAT5, Q9NUQ2); Phosphatidate cytidylyltransferase 2 (CDS2, O95674); CDP-diacylglycerol--glycerol-3-phosphate 3-phosphatidyltransferase, mitochondrial (PGS1, Q32NB8); Phosphatidylglycerophosphatase and protein-tyrosine phosphatase 1 (PTPMT1, Q8WUK0); Cardiolipin synthase (CRLS1, Q9UJA2); Glycerol-3-phosphate acyltransferase

Genes in the diagram:
GPAM

Metabolites:
Coenzyme A; Cytidine monophosphate; Cytidine triphosphate; Dihydroxyacetone phosphate; Glycerol 3-phosphate; Hydrogen Ion; Isododecanoyl-CoA; LysoPA(i-12:0/0:0); NAD; NADH; PG(16:0/16:0); Phosphate; Pyrophosphate; Tridecanoyl-CoA; Water

References:
PMID 16678169, PMID 21173190, PMID 22409430, PMID 18238778, PMID 16460752, PMID 24549054, PMID 7772607, PMID 14702039, PMID 17974005